One subsystem of AGORA 1.03 Bacteroides ovatus SD CMC 3f, a genome-scale metabolic model of Bacteroides ovatus SD CMC 3f: 16 reactions and 13 genes.

reaction | equation | compartment | EC | gene rule | PMID
L-aspartate oxidase | L-aspartate(1-) + Water + O2 → Hydrogen peroxide + Ammonium + Oxaloacetate | cytosol | 1.4.3.16, 1.4.3.2 | 702443.3.peg.2687 | -
L-aspartate oxidase | L-aspartate(1-) + Fumarate → proton + Iminoaspartate + Succinate | cytosol | 1.5.99 | - | -
quinolinate synthase | Dihydroxyacetone phosphate + Iminoaspartate → 2 Water + hydrogenphosphate + quinolinate(2-) | cytosol | 2.5.1.72 | 702443.3.peg.766 | -
Nicotinate-Nucleotide Diphosphorylase (Carboxylating) | 2 proton + 5-Phospho-alpha-D-ribose 1-diphosphate + quinolinate(2-) → carbon dioxide + Nicotinate D-ribonucleotide + Diphosphate | cytosol | 2.4.2.19 | 702443.3.peg.4063 | -
Nicotinate-Nucleotide Adenylyltransferase | ATP + proton + Nicotinate D-ribonucleotide → Deamino-NAD+ + Diphosphate | cytosol | 2.7.7.1, 2.7.7.18 | 702443.3.peg.1368 | -
NAD synthase (nh3) | ATP + Deamino-NAD+ + Ammonium → AMP + proton + Nicotinamide adenine dinucleotide + Diphosphate | cytosol | 6.3.1.5, 6.3.5.1 | 702443.3.peg.3417 | -
NAD Synthase (Glutamine-Hydrolysing) | ATP + Deamino-NAD+ + L-glutamine + Water → AMP + L-glutamate(1-) + proton + Nicotinamide adenine dinucleotide + Diphosphate | cytosol | 6.3.5.1 | 702443.3.peg.3417 | -
Nicotinate-nucleotide dimethylbenzimidazole phosphoribosyltransferase | 5,6-Dimethylbenzimidazole + Nicotinate D-ribonucleotide → N1-(5-Phospho-alpha-D-ribosyl)-5,6-dimethylbenzimidazole + proton + Nicotinate | cytosol | 2.4.2.21 | 702443.3.peg.5320 | -
NAPRTase | proton + Nicotinate + 5-Phospho-alpha-D-ribose 1-diphosphate → Nicotinate D-ribonucleotide + Diphosphate | cytosol | 2.4.2.11 | 702443.3.peg.1389 | -
Nicotinate D-Ribonucleotide Phosphohydrolase | Water + Nicotinate D-ribonucleotide → Nicotinate D-ribonucleoside + hydrogenphosphate | cytosol | 3.1.3.-, 3.1.3.5 | (702443.3.peg.4856 and 702443.3.peg.4857) or 702443.3.peg.961 | -
nucleotide phosphatase | proton + Nicotinate + alpha-D-Ribose 1-phosphate ⇌ Nicotinate D-ribonucleoside + hydrogenphosphate | cytosol | 2.4.2.1 | 702443.3.peg.2266 or 702443.3.peg.3209 | -
L-aspartate oxidase | L-aspartate(1-) + O2 → Hydrogen peroxide + proton + Iminoaspartate | cytosol | 1.4.3.16 | 702443.3.peg.2687 | -
L-aspartate oxidase | L-aspartate(1-) + FMN → Reduced FMN + proton + Iminoaspartate | cytosol | - | 702443.3.peg.2687 | -
NAD Kinase | ATP + Nicotinamide adenine dinucleotide → ADP + proton + Nicotinamide adenine dinucleotide phosphate | cytosol | 2.7.1.23 | 702443.3.peg.174 | -
NAD kinase (dTTP) | dTTP + Nicotinamide adenine dinucleotide → dTDP + proton + Nicotinamide adenine dinucleotide phosphate | cytosol | 2.7.1.23 | 702443.3.peg.174 | -
Purine-Nucleoside Phosphorylase | hydrogenphosphate + N-Ribosylnicotinamide ⇌ proton + Nicotinamide + alpha-D-Ribose 1-phosphate | cytosol | 2.4.2, 2.4.2.1 | 702443.3.peg.2266 or 702443.3.peg.3209 | -

Subsystem: NAD metabolism